Nucleotide Salvage Pathway in an organism or community that the file does not name
Subsystem of resveratrol_model (AndrasHartmann/OptPipe), a genome-scale metabolic model of an organism or community that the file does not name. It holds 48 reactions and 48 genes.

1. ndk 2 (ndk_2)
   ATP C10H12N5O13P3 + GDP C10H12N5O11P2 -> ADP C10H12N5O10P2 + GTP C10H12N5O14P3  (cytoplasm)
   Genes: ndk_2

2. adk 1 (adk_1)
   ATP C10H12N5O13P3 + AMP C10H12N5O7P -> 2 ADP C10H12N5O10P2  (cytoplasm)
   Genes: adk_1

3. nrdD 2 (nrdD_2)
   GTP C10H12N5O14P3 + Reduced thioredoxin -> H2O + Oxidized thioredoxin + DGTP C10H12N5O13P3  (cytoplasm)
   Genes: nrdD_2

4. ndk 3 (ndk_3)
   ATP C10H12N5O13P3 + DGDP C10H12N5O10P2 <-> ADP C10H12N5O10P2 + DGTP C10H12N5O13P3  (cytoplasm)
   Genes: ndk_3

5. r3.1.5.1 (r3_1_5_1)
   H2O + DGTP C10H12N5O13P3 -> 3 Phosphate + Deoxyguanosine  (cytoplasm)
   Genes: r3.1.5.1

6. nucA 2 (nucA_2)
   H2O + IMP C10H11N4O8P -> Phosphate + Inosine  (cytoplasm)
   Genes: nucA_2

7. r3.2.2.1 2 (r3_2_2_1_2)
   3 H+ + Phosphate + Inosine -> Hypoxanthine + Alpha-D-Ribose 1-phosphate  (cytoplasm)
   Genes: r3.2.2.1_2

8. r2.4.2.8 1 (r2_4_2_8_1)
   5-Phospho-alpha-D-ribose 1-diphosphate + Hypoxanthine -> Diphosphate + Xanthosine 5'-phosphate  (cytoplasm)
   Genes: r2.4.2.8_1

9. nucA 3 (nucA_3)
   H2O + Xanthosine 5'-phosphate -> Phosphate + Xanthosine  (cytoplasm)
   Genes: nucA_3

10. r3.2.2.1 3 (r3_2_2_1_3)
   3 H+ + Phosphate + Xanthosine -> Alpha-D-Ribose 1-phosphate + Xanthine  (cytoplasm)
   Genes: r3.2.2.1_3

11. amn
   H2O + AMP C10H12N5O7P -> Alpha-D-Ribose 5-phosphate + Adenine  (cytoplasm)
   Genes: amn

12. r2.4.2.8 3 (r2_4_2_8_3)
   5-Phospho-alpha-D-ribose 1-diphosphate + Adenine -> AMP C10H12N5O7P + Diphosphate  (cytoplasm)
   Genes: r2.4.2.8_3

13. nucA 11 (nucA_11)
   H2O + DGMP C10H12N5O7P -> Phosphate + Deoxyguanosine  (cytoplasm)
   Genes: nucA_11

14. nucA 5 (nucA_5)
   H2O + CMP C9H12N3O8P -> Phosphate + Cytidine  (cytoplasm)
   Genes: nucA_5

15. cmk 2 (cmk_2)
   ATP C10H12N5O13P3 + CMP C9H12N3O8P <-> ADP C10H12N5O10P2 + CDP C9H12N3O11P2  (cytoplasm)
   Genes: cmk_2

16. nrdF 10 (nrdF_10)
   Reduced thioredoxin + CDP C9H12N3O11P2 -> H2O + Oxidized thioredoxin + DCDP C9H12N3O10P2  (cytoplasm)
   Genes: nrdF_10

17. ndk 5 (ndk_5)
   ATP C10H12N5O13P3 + DCDP C9H12N3O10P2 <-> ADP C10H12N5O10P2 + DCTP C9H12N3O13P3  (cytoplasm)
   Genes: ndk_5

18. dcd 2 (dcd_2)
   H2O + DCTP C9H12N3O13P3 -> DUTP C9H11N2O14P3 + Ammonia  (cytoplasm)
   Genes: dcd_2

19. dut
   H2O + DUTP C9H11N2O14P3 -> Diphosphate + DUMP C9H11N2O8P  (cytoplasm)
   Genes: dut

20. thyA
   DUMP C9H11N2O8P + 5,10-Methylenetetrahydrofolate <-> DTMP C10H13N2O8P + 7,8-Dihydrofolate  (cytoplasm)
   Genes: thyA

21. tmk
   ATP C10H12N5O13P3 + DTMP C10H13N2O8P <-> ADP C10H12N5O10P2 + DTDP C10H13N2O11P2  (cytoplasm)
   Genes: tmk

22. ndk 12 (ndk_12)
   ATP C10H12N5O13P3 + DTDP C10H13N2O11P2 <-> ADP C10H12N5O10P2 + DTTP C10H13N2O14P3  (cytoplasm)
   Genes: ndk_12

23. nucA 7 (nucA_7)
   H2O + DTMP C10H13N2O8P -> Phosphate + Thymidine C10H14N2O5  (cytoplasm)
   Genes: nucA_7

24. umk
   ATP C10H12N5O13P3 + DUMP C9H11N2O8P -> ADP C10H12N5O10P2 + DUDP C9H11N2O11P2  (cytoplasm)
   Genes: umk

25. ndk 6 (ndk_6)
   ATP C10H12N5O13P3 + DUDP C9H11N2O11P2 <-> ADP C10H12N5O10P2 + DUTP C9H11N2O14P3  (cytoplasm)
   Genes: ndk_6

26. nucA 8 (nucA_8)
   H2O + DUMP C9H11N2O8P -> Phosphate + Deoxyuridine  (cytoplasm)
   Genes: nucA_8

27. cmk 3 (cmk_3)
   ATP C10H12N5O13P3 + DCMP C9H12N3O7P <-> ADP C10H12N5O10P2 + DCDP C9H12N3O10P2  (cytoplasm)
   Genes: cmk_3

28. ndk 11 (ndk_11)
   ATP C10H12N5O13P3 + CDP C9H12N3O11P2 <-> ADP C10H12N5O10P2 + CTP C9H12N3O14P3  (cytoplasm)
   Genes: ndk_11

29. dcd 1 (dcd_1)
   CTP C9H12N3O14P3 -> Ammonia + UTP C9H11N2O15P3  (cytoplasm)
   Genes: dcd_1

30. ndk 10 (ndk_10)
   ATP C10H12N5O13P3 + UDP C9H11N2O12P2 <-> ADP C10H12N5O10P2 + UTP C9H11N2O15P3  (cytoplasm)
   Genes: ndk_10

31. pyrG 1 (pyrG_1)
   ATP C10H12N5O13P3 + Ammonia + UTP C9H11N2O15P3 -> ADP C10H12N5O10P2 + Phosphate + CTP C9H12N3O14P3  (cytoplasm)
   Genes: pyrG_1

32. pyrR
   5-Phospho-alpha-D-ribose 1-diphosphate + Uracil <-> Diphosphate + UMP C9H11N2O9P  (cytoplasm)
   Genes: pyrR

33. pyrH
   ATP C10H12N5O13P3 + UMP C9H11N2O9P <-> ADP C10H12N5O10P2 + UDP C9H11N2O12P2  (cytoplasm)
   Genes: cmk_1

34. nrdF 4 (nrdF_4)
   Reduced thioredoxin + UDP C9H11N2O12P2 -> H2O + Oxidized thioredoxin + DUDP C9H11N2O11P2  (cytoplasm)
   Genes: nrdF_4

35. nucA 6 (nucA_6)
   H2O + UMP C9H11N2O9P -> Phosphate + Uridine  (cytoplasm)
   Genes: nucA_6

36. thyX
   5,10-Methylenetetrahydrofolate + FADH2 <-> 5,6,7,8-Tetrahydrofolate + FAD  (cytoplasm)
   Genes: thyX

37. adk 2 (adk_2)
   ATP C10H12N5O13P3 + DAMP C10H12N5O6P <-> ADP C10H12N5O10P2 + DADP C10H12N5O9P2  (cytoplasm)
   Genes: adk_2

38. ndk 1 (ndk_1)
   ATP C10H12N5O13P3 + DADP C10H12N5O9P2 <-> ADP C10H12N5O10P2 + DATP C10H12N5O12P3  (cytoplasm)
   Genes: ndk_1

39. gmk 2 (gmk_2)
   ATP C10H12N5O13P3 + DGMP C10H12N5O7P <-> ADP C10H12N5O10P2 + DGDP C10H12N5O10P2  (cytoplasm)
   Genes: gmk_2

40. nrdD 1 (nrdD_1)
   ATP C10H12N5O13P3 + Reduced thioredoxin -> H2O + Oxidized thioredoxin + DATP C10H12N5O12P3  (cytoplasm)
   Genes: nrdD_1

41. nucA 1 (nucA_1)
   H2O + AMP C10H12N5O7P -> Phosphate + Adenosine  (cytoplasm)
   Genes: nucA_1

42. r3.2.2.1 1 (r3_2_2_1_1)
   3 H+ + Phosphate + Adenosine -> Adenine + Alpha-D-Ribose 1-phosphate  (cytoplasm)
   Genes: r3.2.2.1_1

43. nucA 9 (nucA_9)
   H2O + DCMP C9H12N3O7P -> Phosphate + Deoxycytidine  (cytoplasm)
   Genes: nucA_9

44. nucA 10 (nucA_10)
   H2O + DAMP C10H12N5O6P -> Phosphate + Deoxyadenosine  (cytoplasm)
   Genes: nucA_10

45. gmk 1 (gmk_1)
   ATP C10H12N5O13P3 + GMP C10H12N5O8P -> ADP C10H12N5O10P2 + GDP C10H12N5O11P2  (cytoplasm)
   Genes: gmk_1

46. r2.4.2.8 2 (r2_4_2_8_2)
   5-Phospho-alpha-D-ribose 1-diphosphate + Guanine -> Diphosphate + GMP C10H12N5O8P  (cytoplasm)
   Genes: r2.4.2.8_2

47. nucA 4 (nucA_4)
   H2O + GMP C10H12N5O8P -> Phosphate + Guanosine  (cytoplasm)
   Genes: nucA_4

48. r3.2.2.1 4 (r3_2_2_1_4)
   3 H+ + Phosphate + Guanosine -> Alpha-D-Ribose 1-phosphate + Guanine  (cytoplasm)
   Genes: r3.2.2.1_4

Genes: ndk_2, gmk_1, ndk_1, ndk_3, adk_1, nrdD_2, nrdF_10, nrdF_4, ndk_12, tmk, thyA, dut, ndk_6, dcd_2, ndk_5, ndk_11, ndk_10, cmk_1, nucA_2, r2.4.2.8_1, r3.2.2.1_1, r3.2.2.1_2, r2.4.2.8_3, amn, r2.4.2.8_2, nucA_11, r3.2.2.1_4, nucA_4, r3.2.2.1_3, nucA_5, nucA_6, cmk_2, pyrR, nucA_7, thyX, pyrG_1, dcd_1, umk, adk_2, cmk_3, gmk_2, nrdD_1, nucA_1, nucA_3, nucA_8, nucA_9, nucA_10, r3.1.5.1